ModelinRefCondition_pram_c (bgoli/cbmpy-dev): Alanine and Aspartate Metabolism
Organism: an organism or community that the file does not name
6 reactions.
The model file names no subsystems; reactions are grouped by the subsystem or pathway that their identifiers have in BiGG, VMH, KEGG or MetaCyc, so a group may be only a fragment of its pathway.

1. alanine racemase, EC 5.1.1.1
   L-Alanine ⇌ D-Alanine  (cytosol)

2. aspartate-semialdehyde dehydrogenase, irreversible
   H+ + NADPH + 4-Phospho-L-aspartate → NADP+ + Phosphate + L-Aspartate 4-semialdehyde  (cytosol)

3. L-asparaginase, EC 3.5.1.1, 3.5.1.38, 3.5.5.4
   H2O + L-Asparagine → L-Aspartate + Ammonium  (cytosol)

4. aspartate transaminase, EC 2.6.1.1
   2-Oxoglutarate + L-Aspartate ⇌ L-Glutamate + Oxaloacetate  (cytosol)

5. L-aspartate oxidase, EC 1.4.3.16, 1.4.3.2
   L-Aspartate + H2O + O2 → Ammonium + Oxaloacetate + Hydrogen peroxide  (cytosol)

6. asparagine synthase (glutamine-hydrolysing), EC 6.3.5.4
   ATP + H2O + L-Glutamine + L-Aspartate → H+ + Diphosphate + L-Glutamate + AMP + L-Asparagine  (cytosol)